Cardiolipin Biosynthesis CL(i-16:0/i-16:0/i-18:0/23:0) (PW467652)

Organism: Homo sapiens
Category: Metabolic

Summary:
Cardiolipin (CL) is an important component of the inner mitochondrial membrane where it constitutes about 20% of the total lipid composition. It is essential for the optimal function of numerous enzymes that are involved in mitochondrial energy metabolism (Wikipedia). Cardiolipin biosynthesis occurs mainly in the mitochondria, but there also exists an alternative synthesis route for CDP-diacylglycerol that takes place in the endoplasmic reticulum. This second route may supplement this pathway. All membrane-localized enzymes are coloured dark green in the image. First, dihydroxyacetone phosphate (or glycerone phosphate) from glycolysis is used by the cytosolic enzyme glycerol-3-phosphate dehydrogenase [NAD(+)] to synthesize sn-glycerol 3-phosphate. Second, the mitochondrial outer membrane enzyme glycerol-3-phosphate acyltransferase esterifies an acyl-group to the sn-1 position of sn-glycerol 3-phosphate to form 1-acyl-sn-glycerol 3-phosphate (lysophosphatidic acid or LPA). Third, the enzyme 1-acyl-sn-glycerol-3-phosphate acyltransferase converts LPA into phosphatidic acid (PA or 1,2-diacyl-sn-glycerol 3-phosphate) by esterifying an acyl-group to the sn-2 position of the glycerol backbone. PA is then transferred to the inner mitochondrial membrane to continue cardiolipin synthesis. Fourth, magnesium-dependent phosphatidate cytidylyltransferase catalyzes the conversion of PA into CDP-diacylglycerol. Fifth, CDP-diacylglycerol--glycerol-3-phosphate 3-phosphatidyltransferase synthesizes phosphatidylglycerophosphate (PGP). Sixth, phosphatidylglycerophosphatase and protein-tyrosine phosphatase dephosphorylates PGP to form phosphatidylglycerol (PG). Last, cardiolipin synthase catalyzes the synthesis of cardiolipin by transferring a phosphatidyl group from a second CDP-diacylglycerol to PG. It requires a divalent metal cation cofactor.

Proteins:
Glycerol-3-phosphate dehydrogenase [NAD(+)], cytoplasmic (GPD1, P21695); 1-Acyl-sn-glycerol-3-phosphate acyltransferase epsilon (AGPAT5, Q9NUQ2); Phosphatidate cytidylyltransferase 2 (CDS2, O95674); CDP-diacylglycerol--glycerol-3-phosphate 3-phosphatidyltransferase, mitochondrial (PGS1, Q32NB8); Phosphatidylglycerophosphatase and protein-tyrosine phosphatase 1 (PTPMT1, Q8WUK0); Cardiolipin synthase (CRLS1, Q9UJA2); Glycerol-3-phosphate acyltransferase

Genes in the diagram:
GPAM

Metabolites:
CDP-DG(i-16:0/i-16:0); Coenzyme A; Cytidine monophosphate; Cytidine triphosphate; Dihydroxyacetone phosphate; Glycerol 3-phosphate; Hydrogen Ion; Isohexadecanoyl-CoA; NAD; NADH; PG(16:0/16:0); Phosphate; Pyrophosphate; Water

Reactions among these elements:
1. Dihydroxyacetone phosphate + NADH => Glycerol 3-phosphate + NAD; catalysed by Glycerol-3-phosphate dehydrogenase [NAD(+)], cytoplasmic (GPD1)

References:
PMID 16678169, PMID 21173190, PMID 22409430, PMID 18238778